Lipopolysaccharide biosynthesis - Acetobacter pasteurianus IFO 3283-12
KEGG pathway apg00540
Organism: Acetobacter pasteurianus IFO 3283-12 (Prokaryotes > Bacteria > Alphaproteobacteria > Acetobacter)
Genes are placed on KEGG's reference pathway by orthology. The organism may not use every step.
Only part of this genome's gene assignments is listed here.
Class: Metabolism > Glycan biosynthesis and metabolism

Lipopolysaccharide (LPS) is the major component of the outer membrane of Gram-negative bacteria consisting of three domains: a hydrophobic anchor called lipid A, a non-repeating core oligosaccharide (OS) and a repetitive glycan polymer called O-antigen or O-polysaccharide (O-PS). The enzymes for the biosynthesis of lipid A are well conserved among Gram-negative bacterial species. The core OS connecting lipid A with O-antigen is divided into inner and outer parts. Five core types, K-12 and R1-R4, are identified in Escherichia coli, with the common inner part composed of Kdo (ketodeoxyoctulosonic acid) and Hep (heptose) residues and the outer part made of various sugar residues. O-antigen is the most variable part used for serotyping of pathogenic Escherichia coli, where about 170 types are known. All three domains are involved in toxicity, pathogenicity, antimicrobial resistance and other activities.

KDO2-lipid A biosynthesis, Raetz pathway, LpxL-LpxM type (module M00060, partly present):
Step 1: UDP-N-acetyl-alpha-D-glucosamine => UDP-3-O-(3-hydroxytetradecanoyl)-N-acetylglucosamine. (3R)-3-Hydroxytetradecanoyl-[acyl-carrier protein] + UDP-N-acetyl-alpha-D-glucosamine <=> Acyl-carrier protein + UDP-3-O-(3-hydroxytetradecanoyl)-N-acetylglucosamine (R04567, EC 2.3.1.129). Catalysed by UDP-N-acetylglucosamine acyltransferase: APA12_06600.
Step 2: UDP-3-O-(3-hydroxytetradecanoyl)-N-acetylglucosamine => UDP-3-O-(3-hydroxytetradecanoyl)-D-glucosamine. UDP-3-O-(3-hydroxytetradecanoyl)-N-acetylglucosamine + H2O <=> UDP-3-O-(3-hydroxytetradecanoyl)-D-glucosamine + Acetate (R04587, EC 3.5.1.108). Catalysed by UDP-3-O-[3-hydroxymyristoyl] N-acetylglucosamine deacetylase: APA12_19060.
Step 3: UDP-3-O-(3-hydroxytetradecanoyl)-D-glucosamine => UDP-2,3-bis(3-hydroxytetradecanoyl)glucosamine. UDP-3-O-(3-hydroxytetradecanoyl)-D-glucosamine + (3R)-3-Hydroxytetradecanoyl-[acyl-carrier protein] <=> UDP-2,3-bis(3-hydroxytetradecanoyl)glucosamine + Acyl-carrier protein (R04550, EC 2.3.1.191). Catalysed by UDP-3-O-[3-hydroxymyristoyl] glucosamine N-acyltransferase: APA12_06580.
Step 4: UDP-2,3-bis(3-hydroxytetradecanoyl)glucosamine => Lipid X. UDP-2,3-bis(3-hydroxytetradecanoyl)glucosamine + H2O <=> UMP + Lipid X (R04549, EC 3.6.1.54). Catalysed by UDP-2,3-diacylglucosamine hydrolase: APA12_06610.
Step 5: UDP-2,3-bis(3-hydroxytetradecanoyl)glucosamine + Lipid X => Lipid A disaccharide. UDP-2,3-bis(3-hydroxytetradecanoyl)glucosamine + Lipid X <=> UDP + Lipid A disaccharide (R04606, EC 2.4.1.182). Catalysed by lipid-A-disaccharide synthase: APA12_17390.
Step 6: Lipid A disaccharide => 2,3,2'3'-Tetrakis(3-hydroxytetradecanoyl)-D-glucosaminyl-1,6-beta-D-glucosamine 1,4'-bisphosphate. ATP + Lipid A disaccharide <=> ADP + 2,3,2'3'-Tetrakis(3-hydroxytetradecanoyl)-D-glucosaminyl-1,6-beta-D-glucosamine 1,4'-bisphosphate (R04657, EC 2.7.1.130). Catalysed by tetraacyldisaccharide 4'-kinase: APA12_11680.
Step 7: 2,3,2'3'-Tetrakis(3-hydroxytetradecanoyl)-D-glucosaminyl-1,6-beta-D-glucosamine 1,4'-bisphosphate => 3-Deoxy-D-manno-octulosonyl-lipid IV(A). 2,3,2'3'-Tetrakis(3-hydroxytetradecanoyl)-D-glucosaminyl-1,6-beta-D-glucosamine 1,4'-bisphosphate + CMP-3-deoxy-D-manno-octulosonate <=> 3-Deoxy-D-manno-octulosonyl-lipid IV(A) + CMP (R04658, EC 2.4.99.12). Catalysed by 3-deoxy-D-manno-octulosonic-acid transferase: APA12_11670.
Step 8: 3-Deoxy-D-manno-octulosonyl-lipid IV(A) => KDO2-lipid IVA. 3-Deoxy-D-manno-octulosonyl-lipid IV(A) + CMP-3-deoxy-D-manno-octulosonate <=> KDO2-lipid IVA + CMP (R05074, EC 2.4.99.13). Catalysed by 3-deoxy-D-manno-octulosonic-acid transferase: APA12_11670.
Step 9: KDO2-lipid IVA => Lauroyl-KDO2-lipid IV(A). Dodecanoyl-[acyl-carrier protein] + KDO2-lipid IVA <=> Lauroyl-KDO2-lipid IV(A) + Acyl-carrier protein (R05146, EC 2.3.1.241). Catalysed by Kdo2-lipid IVA lauroyltransferase/acyltransferase: APA12_11690.
Step 10: Lauroyl-KDO2-lipid IV(A) => KDO2-lipid A. Reaction R05075.

Further reactions:
* Octadecanoyl-[acyl-carrier protein] + H. pylori KDO2-lipid IVA <=> Stearoyl-KDO2-lipid IVA + Acyl-carrier protein (R12193, EC 2.3.1.-). Catalysed by Kdo2-lipid IVA lauroyltransferase/acyltransferase: APA12_11690.
* 3-Deoxy-D-manno-octulosonyl-lipid IV(A) + CMP-3-deoxy-D-manno-octulosonate <=> Di[3-deoxy-D-manno-octulosonyl]-lipid IV(A) + CMP (R06285, EC 2.4.99.13). Catalysed by 3-deoxy-D-manno-octulosonic-acid transferase: APA12_11670.

Other genes on the map:
* APA12_17340: lipopolysaccharide (LPS) heptosyltransferase [K02849; EC 2.4.99.25]
